Intracellular demand in Escherichia coli str. K-12 substr. MG1655
Subsystem of met_ana (SBRG/MetPath), a genome-scale metabolic model of Escherichia coli str. K-12 substr. MG1655. It holds 6 reactions.

Boundary reactions, cytosol, leaves the system: P-Cresol; 5'-deoxyribose; Aminoacetaldehyde; S-Adenosyl-4-methylthio-2-oxobutanoate; (2R,4S)-2-methyl-2,3,3,4-tetrahydroxytetrahydrofuran; Oxamate.